Organism: Homo sapiens
Category: Metabolic

## Steps
1. NADH + Dihydroxyacetone phosphate + Hydrogen Ion => NAD + Glycerol 3-phosphate; enzyme: Glycerol-3-phosphate dehydrogenase [NAD(+)], cytoplasmic (GPD1)
2. Docosanoyl-CoA + Glycerol 3-phosphate => Coenzyme A + LPA(22:0/0:0); enzyme: Glycerol-3-phosphate acyltransferase 1, mitochondrial (GPAM)
3. Eicosanoyl-CoA + LPA(22:0/0:0) => Coenzyme A + PA(22:0/20:0); enzyme: 1-acyl-sn-glycerol-3-phosphate acyltransferase alpha (AGPAT1)
4. Water + PA(22:0/20:0) => DG(22:0/20:0/0:0) + Phosphate; enzyme: Phosphatidate phosphatase LPIN1 (LPIN1)
5. DG(22:0/20:0/0:0) + Anteisopentadecanoyl-CoA => Coenzyme A + TG(22:0/20:0/a-15:0); enzyme: Diacylglycerol O-acyltransferase 1 (DGAT1)

## Linked pathways
Glycolysis via Dihydroxyacetone phosphate

## Proteins
Glycerol-3-phosphate acyltransferase 1, mitochondrial (GPAM, Q9HCL2); Glycerol-3-phosphate dehydrogenase [NAD(+)], cytoplasmic (GPD1, P21695); 1-acyl-sn-glycerol-3-phosphate acyltransferase alpha (AGPAT1, Q99943); Diacylglycerol O-acyltransferase 1 (DGAT1, O75907); Phosphatidate phosphatase LPIN1 (LPIN1, Q14693)

## Metabolites
Anteisopentadecanoyl-CoA; Coenzyme A; DG(22:0/20:0/0:0); Dihydroxyacetone phosphate; Docosanoyl-CoA; Eicosanoyl-CoA; Glycerol 3-phosphate; Hydrogen Ion; LPA(22:0/0:0); NAD; NADH; PA(22:0/20:0); Phosphate; TG(22:0/20:0/a-15:0); Water

## Summary
A triglyceride (TG, triacylglycerol, TAG, or triacylglyceride) is an ester derived from glycerol and three fatty acids. Triglycerides are the main constituents of body fat in humans and other animals, as well as vegetable fat. They are also present in the blood to enable the bidirectional transference of adipose fat and blood glucose from the liver, and are a major component of human skin oils. (Wikipedia) De novo biosynthesis of triglycerides is also known as the phosphatidic acid pathway, and it is mainly associated with the liver and adipose tissue. All membrane-localized enzymes are coloured dark green in the image. First, dihydroxyacetone phosphate (or glycerone phosphate) from glycolysis is used by the cytosolic enzyme glycerol-3-phosphate dehydrogenase [NAD(+)] to synthesize sn-glycerol 3-phosphate. Second, the mitochondrial outer membrane enzyme glycerol-3-phosphate acyltransferase esterifies an acyl-group to the sn-1 position of sn-glycerol 3-phosphate to form 1-acyl-sn-glycerol 3-phosphate (lysophosphatidic acid or LPA). The next three steps are localized to the endoplasmic reticulum membrane. The enzyme 1-acyl-sn-glycerol-3-phosphate acyltransferase converts LPA into phosphatidic acid (1,2-diacyl-sn-glycerol 3-phosphate) by esterifying an acyl-group to the sn-2 position of the glycerol backbone. Next, magnesium-dependent phosphatidate phosphatase catalyzes the conversion of phosphatidic acid into diacylglycerol. Last, the enzyme diacylglycerol O-acyltransferase synthesizes triacylglycerol from diacylglycerol and a fatty acyl-CoA.

## References
PMID 18238778, PMID 21873652, PMID 16214399, PMID 8944226, PMID 24549054, PMID 7772607, PMID 14702039, PMID 17974005

Pathway: De Novo Triacylglycerol Biosynthesis TG(22:0/20:0/a-15:0) (SMP0036191, PW037093)